SRR9222053.asm1 (Gibbons-Lab/2021_microbiome_course_data): Transport of unknown mechanism
Organism: an organism or community that the file does not name
4 reactions.
The model file names no subsystems; reactions are grouped by the subsystem or pathway that their identifiers have in BiGG, VMH, KEGG or MetaCyc, so a group may be only a fragment of its pathway.

1. Release of biotin across the basolatral membrane
   Biotin [cytosol] <=> Biotin [extracellular space]
   Rhea 28458, 28459; MetaNetX MNXR96333

2. DHPt
   4,5-dihydroxy-2,3-pentanedione [cytosol] => 4,5-dihydroxy-2,3-pentanedione [extracellular space]

3. IBTOLt
   Isobutanol [cytosol] => Isobutanol [extracellular space]

4. Thiamine transprot (passive - red blood cell)
   Thiamin [extracellular space] <=> Thiamin [cytosol]
   MetaNetX MNXR131128